One subsystem of 242750.0 (lanl/friendlyNets), a genome-scale metabolic model of Hallella bergensis: 14 reactions and 10 genes.
The model file names no subsystems; reactions are grouped by the subsystem or pathway that their identifiers have in BiGG, VMH, KEGG or MetaCyc, so a group may be only a fragment of its pathway.

- Acetyl-CoA + L-Serine → CoA + O-Acetyl-L-serine in the cytosol. acetyl-CoA:L-serine O-acetyltransferase (EC 2.3.1.30), encoded by EFA45447.1.
- H2S + O-Acetyl-L-serine → Acetate + L-Cysteine in the cytosol. O3-acetyl-L-serine:hydrogen-sulfide 2-amino-2-carboxyethyltransferase (EC 2.5.1.47, 2.5.1.65), encoded by EFA43295.1.
- S-sulfocysteine + Acetate + H+ → H2S2O3 + O-Acetyl-L-serine in the cytosol. O3-Acetyl-L-serine acetate-lyase (adding hydrogen sulfide) (EC 2.5.1.47, 2.5.1.48), no gene assigned.
- O-Acetyl-L-homoserine + H2S2O3 + trdrd → Acetate + H+ + Sulfite + Homocysteine + trdox in the cytosol. O-acetyl-L-homoserine acetate-lyase (L-homocysteine forming), encoded by EFA44825.1.
- H2O + L-Methionine + trdox ⇌ L-Methionine S-oxide + trdrd in the cytosol. L-methionine:oxidized-thioredoxin S-oxidoreductase (EC 1.8.4.13, 1.8.4.14), encoded by EFA43989.1 or EFA44301.1.
- 2-Oxoglutarate + L-Cysteine ⇌ Mercaptopyruvate + L-Glutamate in the cytosol. L-Cysteine:2-oxoglutarate aminotransferase (EC 2.6.1.1, 2.6.1.3), encoded by EFA44235.1 or EFA43289.1.
- L-Cysteine + O-Succinyl-L-homoserine ⇌ (2R)-2-azaniumyl-4-{[(2R)-2-azaniumyl-2-carboxylatoethyl]sulfanyl}butanoate + Succinate + H+ in the cytosol. O-Succinyl-L-homoserine succinate-lyase (adding cysteine) (EC 2.5.1.48, 4.2.99.9), encoded by EFA44825.1.
- 5-Methylthioadenosine + H2O ⇌ Adenine + 5-Methylthio-D-ribose in the cytosol. Methylthioadenosine methylthioribohydrolase (EC 3.2.2.16, 3.2.2.9), encoded by EFA44607.1 and EFA44607.1.
- S-Adenosyl-homocysteine + H2O ⇌ Adenine + S-Ribosylhomocysteine in the cytosol. S-Adenosyl-L-homocysteine homocysteinylribohydrolase (EC 3.2.2.9), encoded by EFA44607.1.
- L-Methionine + H2O + ATP → S-Adenosyl-L-methionine + Phosphate + PPi + H+ in the cytosol. ATP:L-methionine S-adenosyltransferase (EC 2.5.1.6), encoded by EFA45172.1.
- H2S + O-Acetyl-L-homoserine → Acetate + Homocysteine in the cytosol. O-acetyl-L-homoserine:hydrogen sulfide S-(3-amino-3-carboxypropyl)transferase (EC 2.5.1.49, 4.2.99.10), encoded by EFA44825.1.
- Succinyl-CoA + L-Homoserine → CoA + O-Succinyl-L-homoserine in the cytosol. Succinyl-CoA:L-homoserine O-succinyltransferase (EC 2.3.1.46), encoded by EFA43650.1.
- O-Succinyl-L-homoserine + H2S → Succinate + Homocysteine in the cytosol. O4-succinyl-L-homoserine:hydrogen sulfide S-(3-amino-3-carboxypropyl)transferase (EC 2.5.1.-, 2.5.1.48), encoded by EFA44825.1.
- L-Cystine + Sulfate → L-Cysteine + S-sulfocysteine in the cytosol. Coenzyme A:oxidized-glutathione oxidoreductase (EC 1.8.4.3), no gene assigned.

Subsystem: Cysteine and methionine metabolism